One subsystem of miBC2022_Anaerocaecibacter_muris_CLA_AA_M11-draft (thh32/MiMiC2), a genome-scale metabolic model of an organism or community that the file does not name: 43 reactions and 2 genes.

1. 2,5-dioxopentanoate:NADP+ 5-oxidoreductase, EC 1.2.1.3, 1.1.1.70
   H2O + NADP + 2,5-Dioxopentanoate ⇌ 2 H+ + 2-Oxoglutarate + NADPH  (cytosol)
   Genes: NODE_2_length_399085_cov_448.486211_332784_331486

2. Acetaldehyde:NAD+ oxidoreductase, EC 1.2.1.3, 1.1.1.70
   H2O + NAD + Acetaldehyde → 2 H+ + NADH + Acetate  (cytosol)
   Genes: NODE_2_length_399085_cov_448.486211_332784_331486

3. 3-aminopropanal:NAD+ oxidoreductase, EC 1.2.1.3, 1.1.1.70
   2 H+ + NADH + beta-Alanine ⇌ H2O + NAD + 3-Aminopropanal  (cytosol)
   Genes: NODE_2_length_399085_cov_448.486211_332784_331486

4. D-Glyceraldehyde:NAD+ oxidoreductase, EC 1.2.1.3, 1.1.1.70
   H2O + NAD + D-Glyceraldehyde → 2 H+ + NADH + Glycerate  (cytosol)
   Genes: NODE_2_length_399085_cov_448.486211_332784_331486

5. 4-Aminobutyraldehyde:NAD+ oxidoreductase, EC 1.2.1.3, 1.1.1.70
   H2O + NADP + 4-Aminobutanal → 2 H+ + NADPH + GABA  (cytosol)
   Genes: NODE_2_length_399085_cov_448.486211_332784_331486

6. Tryptamine:oxygen oxidoreductase(deaminating)(flavin-containing), EC 1.4.3.4, 1.4.3.9
   H2O + O2 + Tryptamine → H2O2 + NH3 + Indoleacetaldehyde  (cytosol)
   Genes: NODE_4_length_245957_cov_455.858618_52632_51562

7. Indole-3-acetaldehyde:NAD+ oxidoreductase, EC 1.2.1.3, 1.1.1.70
   H2O + NAD + Indoleacetaldehyde ⇌ 2 H+ + NADH + Indoleacetate  (cytosol)
   Genes: NODE_2_length_399085_cov_448.486211_332784_331486

8. Tyramine:oxygen oxidoreductase(deaminating)(flavin-containing), EC 1.4.3.4, 1.4.3.9
   H2O + O2 + Tyramine → H2O2 + NH3 + 4-Hydroxyphenylacetaldehyde  (cytosol)
   Genes: NODE_4_length_245957_cov_455.858618_52632_51562

9. Aminoacetone:oxygen oxidoreductase(deaminating)(flavin-containing), EC 1.4.3.4, 1.4.3.9
   H2O + O2 + Aminoacetone → H2O2 + NH3 + 2-Oxopropanal  (cytosol)
   Genes: NODE_4_length_245957_cov_455.858618_52632_51562

10. ALDEHYDE DEHYDROGENASE, EC 1.2.1.3, 1.1.1.70
   H2O + NAD + 2-Oxopropanal → Pyruvate + 2 H+ + NADH  (cytosol)
   Genes: NODE_2_length_399085_cov_448.486211_332784_331486

11. 4-[(1R)-2-Amino-1-hydroxyethyl]-1,2-benzenediol:oxygen oxidoreductase(deaminating)(flavin-containing), EC 1.4.3.4, 1.4.3.9
   H2O + O2 + Arterenol → H2O2 + NH3 + 3,4-Dihydroxymandelaldehyde  (cytosol)
   Genes: NODE_4_length_245957_cov_455.858618_52632_51562

12. 3,4-Dihydroxymandelaldehyde:NAD+ oxidoreductase, EC 1.2.1.3, 1.1.1.70
   H2O + NAD + 3,4-Dihydroxymandelaldehyde ⇌ 2 H+ + NADH + Dihydroxymandelic acid  (cytosol)
   Genes: NODE_2_length_399085_cov_448.486211_332784_331486

13. 4-aminobutanal:NAD+ 1-oxidoreductase, EC 1.2.1.3, 1.1.1.70
   H2O + NAD + 4-Aminobutanal → 2 H+ + NADH + GABA  (cytosol)
   Genes: NODE_2_length_399085_cov_448.486211_332784_331486

14. Phenethylamine:oxygen oxidoreductase (deaminating), EC 1.4.3.4, 1.4.3.9
   H2O + O2 + Phenethylamine → H2O2 + NH3 + alpha-Tolualdehyde  (cytosol)
   Genes: NODE_4_length_245957_cov_455.858618_52632_51562

15. 5-Hydroxytryptamine:oxygen oxidoreductase(deaminating)(flavin-containing), EC 1.4.3.4, 1.4.3.9
   H2O + O2 + Serotonin → H2O2 + NH3 + 5-Hydroxyindoleacetaldehyde  (cytosol)
   Genes: NODE_4_length_245957_cov_455.858618_52632_51562

16. 5-Hydroxyindoleacetaldehyde:NAD+ oxidoreductase, EC 1.2.1.3, 1.1.1.70
   H2O + NAD + 5-Hydroxyindoleacetaldehyde ⇌ 2 H+ + NADH + 5-Hydroxyindoleacetate  (cytosol)
   Genes: NODE_2_length_399085_cov_448.486211_332784_331486

17. 4-[(1R)-1-Hydroxy-2-(methylamino)ethyl]-1,2-benzenediol:oxygen oxidoreductase(deaminating)(flavin-containing), EC 1.4.3.4, 1.4.3.9
   H2O + O2 + L-Adrenaline → H2O2 + 3,4-Dihydroxymandelaldehyde + Methanamine  (cytosol)
   Genes: NODE_4_length_245957_cov_455.858618_52632_51562

18. 2-Propyn-1-al:NAD+ oxidoreductase, EC 1.2.1.3, 1.1.1.70
   H2O + NAD + 2-Propyn-1-al ⇌ 2 H+ + NADH + Propynoate  (cytosol)
   Genes: NODE_2_length_399085_cov_448.486211_332784_331486

19. D-Glucuronolactone:NAD+ oxidoreductase, EC 1.2.1.3, 1.1.1.70
   2 H2O + NAD + Glucurone → 3 H+ + NADH + D-Glucarate  (cytosol)
   Genes: NODE_2_length_399085_cov_448.486211_332784_331486

20. 4-Trimethylammoniobutanal:NAD+ 1-oxidoreductase, EC 1.2.1.3, 1.1.1.70
   H2O + NAD + 4-Trimethylammoniobutanal ⇌ 2 H+ + NADH + gamma-butyrobetaine  (cytosol)
   Genes: NODE_2_length_399085_cov_448.486211_332784_331486

21. (S)-Methylmalonate semialdehyde:NAD+ oxidoreductase, EC 1.2.1.3, 1.1.1.70
   H2O + NAD + 3-Oxo-2-methylpropanoate ⇌ 2 H+ + NADH + Methylmalonate  (cytosol)
   Genes: NODE_2_length_399085_cov_448.486211_332784_331486

22. N-Acetylputrescine:oxygen oxidoreductase(deaminating)(flavin-containing), EC 1.4.3.4, 1.4.3.9
   H2O + O2 + N-Acetylputrescine → H2O2 + NH3 + N4-Acetylaminobutanal  (cytosol)
   Genes: NODE_4_length_245957_cov_455.858618_52632_51562

23. N4-Acetylaminobutanal:NAD+ oxidoreductase, EC 1.2.1.3, 1.1.1.70
   H2O + NAD + N4-Acetylaminobutanal ⇌ 2 H+ + NADH + 4-Acetamidobutanoate  (cytosol)
   Genes: NODE_2_length_399085_cov_448.486211_332784_331486

24. Imidazole acetaldehyde:NAD+ oxidoreductase, EC 1.2.1.3, 1.1.1.70
   H2O + NAD + Imidazole acetaldehyde ⇌ 2 H+ + NADH + 4-Imidazoleacetate  (cytosol)
   Genes: NODE_2_length_399085_cov_448.486211_332784_331486

25. 4-(2-Aminoethyl)-1,2-benzenediol:oxygen oxidoreductase(deaminating)(flavin-containing), EC 1.4.3.4, 1.4.3.9
   H2O + O2 + Dopamine → H2O2 + NH3 + Protocatechuatealdehyde  (cytosol)
   Genes: NODE_4_length_245957_cov_455.858618_52632_51562

26. 3,4-Dihydroxyphenylacetaldehyde:NAD+ oxidoreductase, EC 1.2.1.3, 1.1.1.70
   H2O + NAD + Protocatechuatealdehyde ⇌ 2 H+ + NADH + Homoprotocatechuate  (cytosol)
   Genes: NODE_2_length_399085_cov_448.486211_332784_331486

27. 3alpha,7alpha-Dihydroxy-5beta-cholestan-26-al:NAD+ oxidoreductase, EC 1.2.1.3, 1.1.1.70
   H2O + NAD + 3alpha,7alpha-Dihydroxy-5beta-cholestan-26-al ⇌ 2 H+ + NADH + 3alpha,7alpha-Dihydroxy-5beta-cholestanate  (cytosol)
   Genes: NODE_2_length_399085_cov_448.486211_332784_331486

28. N-Methylhistamine:oxygen oxidoreductase (deaminating) (copper-containing), EC 1.4.3.4, 1.4.3.9
   H2O + O2 + 3-Methylhistamine → H2O2 + NH3 + Methylimidazoleacetaldehyde  (cytosol)
   Genes: NODE_4_length_245957_cov_455.858618_52632_51562

29. 3-Methoxytyramine:oxygen oxidoreductase (deaminating) (copper-containing), EC 1.4.3.4, 1.4.3.9
   H2O + O2 + 3-Methoxytyramine → H2O2 + NH3 + 3-Methoxy-4-hydroxyphenylacetaldehyde  (cytosol)
   Genes: NODE_4_length_245957_cov_455.858618_52632_51562

30. L-Normetanephrine:oxygen oxidoreductase (deaminating) (copper-containing), EC 1.4.3.4, 1.4.3.9
   H2O + O2 + L-Normetanephrine → H2O2 + NH3 + 3-Methoxy-4-hydroxyphenylglycolaldehyde  (cytosol)
   Genes: NODE_4_length_245957_cov_455.858618_52632_51562

31. 3-Methoxy-4-hydroxyphenylglycolaldehyde:NAD+ oxidoreductase, EC 1.2.1.3, 1.1.1.70
   H2O + NAD + 3-Methoxy-4-hydroxyphenylglycolaldehyde ⇌ 2 H+ + NADH + Vanillylmandelic acid  (cytosol)
   Genes: NODE_2_length_399085_cov_448.486211_332784_331486

32. L-Metanephrine:oxygen oxidoreductase (deaminating) (flavin-containing), EC 1.4.3.4, 1.4.3.9
   H2O + O2 + L-Metanephrine → H2O2 + Methanamine + 3-Methoxy-4-hydroxyphenylglycolaldehyde  (cytosol)
   Genes: NODE_4_length_245957_cov_455.858618_52632_51562

33. 3-Hydroxykynurenamine:oxygen oxidoreductase(deaminating)(flavin-containing), EC 1.4.3.4, 1.4.3.9
   O2 + 3-Hydroxykynurenamine → H2O2 + NH3 + Quinoline-4,8-diol  (cytosol)
   Genes: NODE_4_length_245957_cov_455.858618_52632_51562

34. 5-Hydroxykynurenamine:oxygen oxidoreductase(deaminating)(flavin-containing), EC 1.4.3.4, 1.4.3.9
   O2 + 5-Hydroxykynurenamine → H2O2 + NH3 + Quinoline-4,6-diol  (cytosol)
   Genes: NODE_4_length_245957_cov_455.858618_52632_51562

35. Chloroacetaldehyde:NAD+ oxidoreductase, EC 1.2.1.3, 1.1.1.70
   H2O + NAD + 2-Chloroethanal ⇌ 2 H+ + NADH + Chloroacetic acid  (cytosol)
   Genes: NODE_2_length_399085_cov_448.486211_332784_331486

36. Aldehyde:NAD+ oxidoreductase, EC 1.2.1.3, 1.1.1.70
   H2O + NAD + Perillaldehyde ⇌ 2 H+ + NADH + Perillic acid  (cytosol)
   Genes: NODE_2_length_399085_cov_448.486211_332784_331486

37. 1-octanal dehydrogenase (NAD+), EC 1.2.1.3, 1.1.1.70
   H2O + NAD + octanal ⇌ 2 H+ + NADH + octanoate  (cytosol)
   Genes: NODE_2_length_399085_cov_448.486211_332784_331486

38. fatty aldehyde dehydrogenase, EC 1.2.1.3, 1.1.1.70
   H2O + NAD + 1-Octanal ⇌ 2 H+ + NADH + octanoate  (cytosol)
   Genes: NODE_2_length_399085_cov_448.486211_332784_331486

39. didemethylcitalopram:oxygen oxidoreductase(deaminating)(flavin-containing), EC 1.4.3.4, 1.4.3.9
   H2O + O2 + Didemethylcitalopram → H2O2 + NH3 + Citalopram aldehyde  (cytosol)
   Genes: NODE_4_length_245957_cov_455.858618_52632_51562

40. Citalopram:oxygen oxidoreductase(deaminating)(flavin-containing), EC 1.4.3.4, 1.4.3.9
   H2O + O2 + Citalopram → H2O2 + Citalopram aldehyde + (CH3)2NH  (cytosol)
   Genes: NODE_4_length_245957_cov_455.858618_52632_51562

41. Demethylcitalopram:oxygen oxidoreductase(deaminating)(flavin-containing), EC 1.4.3.4, 1.4.3.9
   H2O + O2 + Demethylcitalopram → H2O2 + Methanamine + Citalopram aldehyde  (cytosol)
   Genes: NODE_4_length_245957_cov_455.858618_52632_51562

42. aldehyde dehydrogenase, putative / antiquitin, putative, EC 1.2.1.3, 1.1.1.70
   H2O + NADP + Acetaldehyde → 2 H+ + NADPH + Acetate  (cytosol)
   Genes: NODE_2_length_399085_cov_448.486211_332784_331486

43. 3-Butyn-1-al:NAD+ oxidoreductase, EC 1.2.1.3, 1.1.1.70
   H2O + NAD + 3-Butyn-1-al ⇌ 2 H+ + NADH + 3-Butynoate  (cytosol)
   Genes: NODE_2_length_399085_cov_448.486211_332784_331486

Subsystem: aromatic biogenic amine degradation (bacteria)